Organism: Homo sapiens
Category: Metabolite Pathway / Metabolic

Description:
A triglyceride (TG, triacylglycerol, TAG, or triacylglyceride) is an ester derived from glycerol and three fatty acids. Triglycerides are the main constituents of body fat in humans and other animals, as well as vegetable fat. They are also present in the blood to enable the bidirectional transference of adipose fat and blood glucose from the liver, and are a major component of human skin oils. (Wikipedia) De novo biosynthesis of triglycerides is also known as the phosphatidic acid pathway, and it is mainly associated with the liver and adipose tissue. All membrane-localized enzymes are coloured dark green in the image. First, dihydroxyacetone phosphate (or glycerone phosphate) from glycolysis is used by the cytosolic enzyme glycerol-3-phosphate dehydrogenase [NAD(+)] to synthesize sn-glycerol 3-phosphate. Second, the mitochondrial outer membrane enzyme glycerol-3-phosphate acyltransferase esterifies an acyl-group to the sn-1 position of sn-glycerol 3-phosphate to form 1-acyl-sn-glycerol 3-phosphate (lysophosphatidic acid or LPA). The next three steps are localized to the endoplasmic reticulum membrane. The enzyme 1-acyl-sn-glycerol-3-phosphate acyltransferase converts LPA into phosphatidic acid (1,2-diacyl-sn-glycerol 3-phosphate) by esterifying an acyl-group to the sn-2 position of the glycerol backbone. Next, magnesium-dependent phosphatidate phosphatase catalyzes the conversion of phosphatidic acid into diacylglycerol. Last, the enzyme diacylglycerol O-acyltransferase synthesizes triacylglycerol from diacylglycerol and a fatty acyl-CoA.

Steps:
1. NADH + Dihydroxyacetone phosphate + Hydrogen Ion => NAD + Glycerol 3-phosphate; catalysed by Glycerol-3-phosphate dehydrogenase [NAD(+)], cytoplasmic (GPD1)
2. Gondoyl-CoA + Glycerol 3-phosphate => Coenzyme A + LPA(20:1(11Z)/0:0); catalysed by Glycerol-3-phosphate acyltransferase 1, mitochondrial (GPAM)
3. LPA(20:1(11Z)/0:0) + Adrenoyl-CoA => Coenzyme A + PA(20:1(11Z)/22:4(7Z,10Z,13Z,16Z)); catalysed by 1-acyl-sn-glycerol-3-phosphate acyltransferase alpha (AGPAT1)
4. Water + PA(20:1(11Z)/22:4(7Z,10Z,13Z,16Z)) => Phosphate + DG(20:1(11Z)/22:4(7Z,10Z,13Z,16Z)/0:0); catalysed by Phosphatidate phosphatase LPIN1 (LPIN1)
5. gamma-Linolenoyl-CoA + DG(20:1(11Z)/22:4(7Z,10Z,13Z,16Z)/0:0) => Coenzyme A + TG(20:1(11Z)/22:4(7Z,10Z,13Z,16Z)/18:3(6Z,9Z,12Z)); catalysed by Diacylglycerol O-acyltransferase 1 (DGAT1)

Linked pathways:
Glycolysis via Dihydroxyacetone phosphate

Proteins:
Glycerol-3-phosphate acyltransferase 1, mitochondrial (GPAM, Q9HCL2); Glycerol-3-phosphate dehydrogenase [NAD(+)], cytoplasmic (GPD1, P21695); 1-acyl-sn-glycerol-3-phosphate acyltransferase alpha (AGPAT1, Q99943); Diacylglycerol O-acyltransferase 1 (DGAT1, O75907); Phosphatidate phosphatase LPIN1 (LPIN1, Q14693)

Metabolites:
Adrenoyl-CoA; Coenzyme A; DG(20:1(11Z)/22:4(7Z,10Z,13Z,16Z)/0:0); Dihydroxyacetone phosphate; Glycerol 3-phosphate; Gondoyl-CoA; Hydrogen Ion; LPA(20:1(11Z)/0:0); NAD; NADH; PA(20:1(11Z)/22:4(7Z,10Z,13Z,16Z)); Phosphate; TG(20:1(11Z)/22:4(7Z,10Z,13Z,16Z)/18:3(6Z,9Z,12Z)); Water; gamma-Linolenoyl-CoA

References:
PMID 18238778, PMID 21873652, PMID 16214399, PMID 8944226, PMID 24549054, PMID 7772607, PMID 14702039, PMID 17974005

Pathway: De Novo Triacylglycerol Biosynthesis TG(20:1(11Z)/22:4(7Z,10Z,13Z,16Z)/18:3(6Z,9Z,12Z)) (SMP0022871, PW023746)